Cardiolipin Biosynthesis CL(16:0/16:0/22:5(7Z,10Z,13Z,16Z,19Z)/20:4(5Z,8Z,11Z,14Z)) (SMP0077238, PW078254)

Organism: Bos taurus
Category: Metabolite Pathway / Metabolic
Propagated by homology from SMP0027040

Summary
Cardiolipin (CL) is an important component of the inner mitochondrial membrane where it constitutes about 20% of the total lipid composition. It is essential for the optimal function of numerous enzymes that are involved in mitochondrial energy metabolism. (Wikipedia) Cardiolipin biosynthesis occurs mainly in the mitochondria, but there also exists an alternative synthesis route for CDP-diacylglycerol that takes place in the endoplasmic reticulum. This second route may supplement this pathway. All membrane-localized enzymes are coloured dark green in the image. First, dihydroxyacetone phosphate (or glycerone phosphate) from glycolysis is used by the cytosolic enzyme glycerol-3-phosphate dehydrogenase [NAD(+)] to synthesize sn-glycerol 3-phosphate. Second, the mitochondrial outer membrane enzyme glycerol-3-phosphate acyltransferase esterifies an acyl-group to the sn-1 position of sn-glycerol 3-phosphate to form 1-acyl-sn-glycerol 3-phosphate (lysophosphatidic acid or LPA). Third, the enzyme 1-acyl-sn-glycerol-3-phosphate acyltransferase converts LPA into phosphatidic acid (PA or 1,2-diacyl-sn-glycerol 3-phosphate) by esterifying an acyl-group to the sn-2 position of the glycerol backbone. PA is then transferred to the inner mitochondrial membrane to continue cardiolipin synthesis. Fourth, magnesium-dependent phosphatidate cytidylyltransferase catalyzes the conversion of PA into CDP-diacylglycerol. Fifth, CDP-diacylglycerol--glycerol-3-phosphate 3-phosphatidyltransferase synthesizes phosphatidylglycerophosphate (PGP). Sixth, phosphatidylglycerophosphatase and protein-tyrosine phosphatase dephosphorylates PGP to form phosphatidylglycerol (PG). Last, cardiolipin synthase catalyzes the synthesis of cardiolipin by transferring a phosphatidyl group from a second CDP-diacylglycerol to PG. It requires a divalent metal cation cofactor.

Reactions
1. NADH + Dihydroxyacetone phosphate + Hydrogen Ion => NAD + Glycerol 3-phosphate; enzyme: Glycerol-3-phosphate dehydrogenase [NAD(+)], cytoplasmic (GPD1)
2. Palmityl-CoA + Glycerol 3-phosphate => Coenzyme A + LPA(16:0/0:0); enzyme: Dihydroxyacetone phosphate acyltransferase (GNPAT)
3. Palmityl-CoA + LPA(16:0/0:0) => Coenzyme A + PA(16:0/16:0); enzyme: 1-acyl-sn-glycerol-3-phosphate acyltransferase delta (AGPAT4)
4. Transport: PA(16:0/16:0) [Mitochondrial Outer Membrane] => PA(16:0/16:0) [Mitochondrial Inner Membrane]
5. Cytidine triphosphate + PA(16:0/16:0) => Pyrophosphate + CDP-DG(16:0/16:0); enzyme: Phosphatidate cytidylyltransferase 2 (CDS2); EC 2.7.7.41
6. Glycerol 3-phosphate + CDP-DG(16:0/16:0) => Cytidine monophosphate + PGP(16:0/16:0); enzyme: CDP-diacylglycerol--glycerol-3-phosphate 3-phosphatidyltransferase, mitochondrial (PGS1); EC 2.7.8.5
7. Water + PGP(16:0/16:0) => PG(16:0/16:0) + Phosphate; enzyme: Protein tyrosine phosphatase, mitochondrial 1 (PTPMT1)
8. PG(16:0/16:0) + CDP-DG(22:5(7Z,10Z,13Z,16Z,19Z)/20:4(5Z,8Z,11Z,14Z)) => CL(16:0/16:0/22:5(7Z,10Z,13Z,16Z,19Z)/20:4(5Z,8Z,11Z,14Z)) + Cytidine monophosphate; enzyme: CRLS1 protein (CRLS1)

Linked pathways
Glycolysis via Dihydroxyacetone phosphate

Proteins
Glycerol-3-phosphate dehydrogenase [NAD(+)], cytoplasmic (GPD1, Q5EA88); Phosphatidate cytidylyltransferase 2 (CDS2, A0JNC1); Dihydroxyacetone phosphate acyltransferase (GNPAT, A4IF87); CDP-diacylglycerol--glycerol-3-phosphate 3-phosphatidyltransferase, mitochondrial (PGS1, Q2KJ28); CRLS1 protein (CRLS1, A5PJS7); Protein tyrosine phosphatase, mitochondrial 1 (PTPMT1, Q2NKZ7); 1-acyl-sn-glycerol-3-phosphate acyltransferase delta (AGPAT4, Q5E9R2)

Metabolites
CDP-DG(16:0/16:0); CDP-DG(22:5(7Z,10Z,13Z,16Z,19Z)/20:4(5Z,8Z,11Z,14Z)); CL(16:0/16:0/22:5(7Z,10Z,13Z,16Z,19Z)/20:4(5Z,8Z,11Z,14Z)); Coenzyme A; Cytidine monophosphate; Cytidine triphosphate; Dihydroxyacetone phosphate; Glycerol 3-phosphate; Hydrogen Ion; LPA(16:0/0:0); NAD; NADH; PA(16:0/16:0); PG(16:0/16:0); PGP(16:0/16:0); Palmityl-CoA; Phosphate; Pyrophosphate; Water

References
PMID 22409430, PMID 16305752, PMID 19393038